Novobiocin biosynthesis in Streptococcus pneumoniae gamPNI0373
Subsystem of Path2Models BMID000000142293, a genome-scale metabolic model of Streptococcus pneumoniae gamPNI0373. It holds 1 reaction and 1 gene.
The model assigns no subsystems; reactions are grouped by the KEGG pathway of their KEGG reaction, so a group may be only a fragment of its pathway. Arrows are two-way because the pipeline did not curate directions.

1. Prephenate:NAD+ oxidoreductase(decarboxylating), EC 1.3.1.12, 1.3.1.43, 1.3.1.52
   prephenate + NAD(+) <-> NADH(2-) + CO(2) + 3-(4-hydroxyphenyl)pyruvate  (intracellular)
   Genes: HMPREF1038_01361